Peptidoglycan biosynthesis in Marivirga tractuosa (strain ATCC 23168 / DSM 4126 / NBRC 15989 / NCIMB 1408 / VKM B-1430 / H-43)
Subsystem of Path2Models BMID000000140494, a genome-scale metabolic model of Marivirga tractuosa (strain ATCC 23168 / DSM 4126 / NBRC 15989 / NCIMB 1408 / VKM B-1430 / H-43). It holds 14 reactions and 19 genes.
The model assigns no subsystems; reactions are grouped by the KEGG pathway of their KEGG reaction, so a group may be only a fragment of its pathway. Arrows are two-way because the pipeline did not curate directions.

1. UDP-N-acetylmuramoyl-L-alanyl-D-glutamyl-meso-2,6-diaminoheptanedioate:D-alanyl-D-alanine ligase(ADP-forming) (MNXR5251_i), EC 6.3.2.10, 6.3.2.15
   H(+) + UDP-N-acetylmuramoyl-L-alanyl-D-glutamyl-6-carboxy-L-lysyl-D-alanyl-D-alanine + ADP + phosphate <=> UDP-N-acetylmuramoyl-L-alanyl-D-gamma-glutamyl-meso-2,6-diaminoheptanedioate(4-) + ATP + D-alanyl-D-alanine  (intracellular)
   Genes: Ftrac_1586 or MetaCyc_GI2X_1607_MONOMER
   KEGG R04617

2. D-alanine:D-alanine ligase (ADP-forming) (MNXR614_i), EC 6.3.2.4
   H(+) + D-alanyl-D-alanine + ADP + phosphate <=> 2 D-alanine zwitterion + ATP  (intracellular)
   Genes: Ftrac_0935 or MetaCyc_GI2X_951_MONOMER
   KEGG R01150

3. UDP-N-acetylmuramoyl-L-alanyl-D-glutamyl-L-lysine:alanyl-D-alanine ligase (ADP-forming) (MNXR56012_i), EC 6.3.2.10
   H(+) + ADP + UDP-N-acetyl-alpha-D-muramoyl-L-alanyl-gamma-D-glutamyl-L-lysyl-D-alanyl-D-alanine + phosphate <=> ATP + D-alanyl-D-alanine + UDP-N-acetylmuramoyl-L-alanyl-D-gamma-glutamyl-L-lysine(3-)  (intracellular)
   Genes: Ftrac_1586
   KEGG R04573

4. UDP-N-acetylmuramoyl-L-alanyl-D-glutamate:(L)-meso-2,6-diaminoheptanedioate gamma-ligase (ADP-forming) (MNXR5186_i), EC 6.3.2.13
   H(+) + UDP-N-acetylmuramoyl-L-alanyl-D-gamma-glutamyl-meso-2,6-diaminoheptanedioate(4-) + ADP + phosphate <=> ATP + meso-2,6-diaminopimelic acid dizwitterion + UDP-N-acetylmuramoyl-L-alanyl-D-glutamate(4-)  (intracellular)
   Genes: Ftrac_3289 or MetaCyc_GI2X_3332_MONOMER
   KEGG R02788

5. UDP-N-acetylmuramoyl-L-alanine:D-glutamate ligase(ADP-forming) (MNXR5205_i), EC 6.3.2.9
   H(+) + ADP + phosphate + UDP-N-acetylmuramoyl-L-alanyl-D-glutamate(4-) <=> UDP-N-acetylmuramoyl-L-alaninate(3-) + ATP + D-glutamate  (intracellular)
   Genes: Ftrac_3291 or MetaCyc_GI2X_3334_MONOMER
   KEGG R02783

6. UDP-N-acetylmuramate:L-alanine ligase (ADP-forming) (MNXR55986_i), EC 6.3.2.8
   H(+) + UDP-N-acetylmuramoyl-L-alaninate(3-) + ADP + phosphate <=> ATP + L-alanine zwitterion + UDP-N-acetyl-alpha-D-muramate  (intracellular)
   Genes: Ftrac_3294 or MetaCyc_GI2X_3337_MONOMER
   KEGG R03193

7. UDP-N-acetylmuramate:NADP+ oxidoreductase (MNXR56251_i), EC 1.1.1.158
   H(+) + NADH(2-) + UDP-N-acetyl-3-O-(1-carboxylatovinyl)-alpha-D-glucosamine <=> UDP-N-acetyl-alpha-D-muramate + NAD(+)  (intracellular)
   Genes: Ftrac_0926
   KEGG R03191

8. UDP-N-acetylmuramate:NADP+ oxidoreductase (MNXR55988_i), EC 1.1.1.158
   H(+) + UDP-N-acetyl-3-O-(1-carboxylatovinyl)-alpha-D-glucosamine + NADPH <=> NADP(+) + UDP-N-acetyl-alpha-D-muramate  (intracellular)
   Genes: Ftrac_0926 or MetaCyc_GI2X_942_MONOMER
   KEGG R03192

9. undecaprenyl-diphosphate phosphohydrolase (MNXR56541_i), EC 3.6.1.27
   H2O + Undecaprenyl diphosphate <=> H(+) + ditrans,octacis-undecaprenyl phosphate + phosphate  (intracellular)
   Genes: Ftrac_0779
   KEGG R05627

10. UDPMurAc(oyl-L-Ala-D-gamma-Glu-L-Lys-D-Ala-D-Ala):undecaprenyl-phosphate phospho-N-acetylmuramoyl-pentapeptide-transferase (MNXR59903_i), EC 2.7.8.13
   undecaprenyldiphosphonato-N-acetylmuramoyl-L-alanyl-D-gamma-glutamyl-L-lysyl-D-alanyl-D-alanine + UMP(2-) <=> UDP-N-acetyl-alpha-D-muramoyl-L-alanyl-gamma-D-glutamyl-L-lysyl-D-alanyl-D-alanine + ditrans,octacis-undecaprenyl phosphate  (intracellular)
   Genes: Ftrac_3290
   KEGG R05629

11. UDP-N-acetylmuramoyl-L-alanyl-gamma-D-glutamyl-meso-2,6-diaminopimeloyl-D-alanyl-D-alanine:undecaprenyl-phosphate phospho-N-acetylmuramoyl-pentapeptide-transferase (MNXR36199_i), EC 2.7.8.13
   UDP-N-acetylmuramoyl-L-alanyl-D-glutamyl-6-carboxy-L-lysyl-D-alanyl-D-alanine + ditrans,octacis-undecaprenyl phosphate <=> N-acetylmuramoyl-L-alanyl-D-glutamyl-meso-2,6-diaminopimelyl-D-alanyl-D-alanine-diphosphoundecaprenol + UMP(2-)  (intracellular)
   Genes: Ftrac_3290 or MetaCyc_GI2X_3333_MONOMER
   KEGG R05630

12. UDP-N-acetyl-D-glucosamine:undecaprenyl-diphospho-N-acetylmuramoyl-L-alanyl-gamma-D-glutamyl-meso-2,6-diaminopimeloyl-D-alanyl-D-alanine 4-beta-N-acetylglucosaminlytransferase (MNXR55985_i), EC 2.4.1.227
   H(+) + N-acetylmuramoyl-L-alanyl-D-glutamyl-meso-2,6-diaminopimelyl-D-alanyl-D-alanine-diphosphoundecaprenyl-N-acetylglucosamine + UDP <=> N-acetylmuramoyl-L-alanyl-D-glutamyl-meso-2,6-diaminopimelyl-D-alanyl-D-alanine-diphosphoundecaprenol + UDP-N-acetyl-alpha-D-glucosamine(2-)  (intracellular)
   Genes: Ftrac_3293 or MetaCyc_GI2X_3336_MONOMER
   KEGG R05032, R06174

13. Phosphoenolpyruvate:UDP-N-acetyl-D-glucosamine 1-carboxyvinyl-transferase (MNXR55980_i), EC 2.5.1.7
   UDP-N-acetyl-alpha-D-glucosamine(2-) + phosphoenolpyruvate <=> UDP-N-acetyl-3-O-(1-carboxylatovinyl)-alpha-D-glucosamine + phosphate  (intracellular)
   Genes: Ftrac_0570 or MetaCyc_GI2X_578_MONOMER
   KEGG R00660

14. UDP-N-acetyl-D-glucosamine:N-acetyl-alpha-D-muramyl(oyl-L-Ala-gamma-D-Glu-L-Lys-D-Ala-D-Ala)-diphosphoundecaprenol 4-beta-N-acetylglucosaminlytransferase (MNXR55984_i), EC 2.4.1.227
   H(+) + undecaprenyldiphosphonato-N-acetyl-(N-acetylglucosaminyl)muramoyl-L-alanyl-gamma-D-glutamyl-L-lysyl-D-alanyl-D-alanine + UDP <=> undecaprenyldiphosphonato-N-acetylmuramoyl-L-alanyl-D-gamma-glutamyl-L-lysyl-D-alanyl-D-alanine + UDP-N-acetyl-alpha-D-glucosamine(2-)  (intracellular)
   Genes: Ftrac_3293 or MetaCyc_GI2X_3336_MONOMER
   KEGG R05662, R06173